Model Exported from COBRA Toolbox (FLAGlab/MetaPeNTACore), a genome-scale metabolic model of an organism or community that the file does not name: subsystems with one or two reactions (part 2 of 3)
The model file names no subsystems; reactions are grouped by the subsystem or pathway that their identifiers have in BiGG, VMH, KEGG or MetaCyc, so a group may be only a fragment of its pathway.

jasmonic acid biosynthesis
- (+)-7-epi-jasmonate ⇌ (-)-jasmonate in the cytosol. RXN-745, no gene assigned.

chitin biosynthesis
- H2O + alpha,alpha-trehalose → alpha-D-glucopyranose + beta-D-glucopyranose in the cytosol. alpha,alpha-trehalase (EC 3.2.1.28), encoded by G_PHVUL.002G301500.

superpathway of 4-aminobutanoate degradation
- 2-oxoglutarate + 4-aminobutanoate → L-glutamate + succinate semialdehyde in the cytosol. 4-Aminobutanoate:2-oxoglutarate aminotransferase (EC 2.6.1.19), encoded by G_PHVUL.011G024300.
- H2O + NAD+ + succinate semialdehyde → 2 H+ + NADH + succinate in the cytosol. Succinate-semialdehyde:NAD+ oxidoreductase (EC 1.2.1.24), encoded by G_PHVUL.L001681 or G_PHVUL.L001881 or G_PHVUL.005G048150.

reductive acetyl coenzyme A pathway I (homoacetogenic bacteria)
- ATP + a tetrahydrofolate + formate ⇌ ADP + phosphate + an N10-formyltetrahydrofolate in the cytosol. Formate:tetrahydrofolate ligase (ADP-forming) (EC 6.3.4.3), encoded by G_PHVUL.007G006400.

pyrimidine deoxyribonucleotides dephosphorylation
- H2O + dCTP → H+ + diphosphate + dCMP in the cytosol. dCTP nucleotidohydrolase (EC 3.6.1.12, 3.6.1.65, 3.6.1.9), encoded by G_PHVUL.010G031100 or G_PHVUL.003G187100 or G_PHVUL.003G187033 or G_PHVUL.L001765 or G_PHVUL.008G137600 or G_PHVUL.002G303900 or G_PHVUL.007G236950 or G_PHVUL.004G176900 or G_PHVUL.011G014800 or G_PHVUL.003G210800.

L-cysteine biosynthesis I
- acetyl-CoA + L-serine → CoA + O-acetyl-L-serine in the cytosol. serine O-acetyltransferase (EC 2.3.1.30), encoded by G_PHVUL.010G110600 or G_PHVUL.003G269000 or G_PHVUL.008G277800 or G_PHVUL.001G170600 or G_PHVUL.002G114700 or G_PHVUL.006G055200.
- O-acetyl-L-serine + hydrogen sulfide → H+ + acetate + L-cysteine in the cytosol. O3-Acetyl-L-serine acetate-lyase (adding hydrogen sulfide) (EC 2.5.1.47), encoded by G_PHVUL.003G060200 or G_PHVUL.008G061100 or G_PHVUL.008G278600 or G_PHVUL.007G185200 or G_PHVUL.007G057600 or G_PHVUL.007G185100 or G_PHVUL.001G107500 or G_PHVUL.006G099100 or G_PHVUL.002G045200.

L-glutamate degradation IV
- pyruvate + 4-aminobutanoate → L-alanine + succinate semialdehyde in the cytosol. 4-aminobutanoate:pyruvate aminotransferase (EC 2.6.1.96), encoded by G_PHVUL.011G024300.

NADH repair (prokaryotes)
- ADP + (S)-NADHX ⇌ H+ + phosphate + NADH + AMP in the cytosol. (6S)-6beta-hydroxy-1,4,5,6-tetrahydronicotinamide-adenine-dinucleotide hydro-lyase (ADP-hydrolysing; NADH-forming) (EC 4.2.1.136), encoded by G_PHVUL.003G091700.

pyrimidine deoxyribonucleotides biosynthesis from CTP
- H2O + dCDP ⇌ H+ + phosphate + dCMP in the cytosol. dCDP nucleotidohydrolase (EC 3.6.1.6), encoded by G_PHVUL.002G120700 or G_PHVUL.002G084900 or G_PHVUL.006G017211 or G_PHVUL.001G096900 or G_PHVUL.001G100100 or G_PHVUL.001G099900 or G_PHVUL.004G077550 or G_PHVUL.003G279000 or G_PHVUL.003G202500.
- H+ + H2O + dCMP ⇌ ammonium + dUMP in the cytosol. dCMP aminohydrolase (EC 3.5.4.12), encoded by G_PHVUL.003G211300.

purine nucleobases degradation I (anaerobic)
- H2O + an N10-formyltetrahydrofolate → H+ + a tetrahydrofolate + formate in the cytosol. 10-Formyltetrahydrofolate amidohydrolase (EC 3.5.1.10), encoded by G_PHVUL.003G221600 or G_PHVUL.002G057400.

L-ornithine biosynthesis II
- ATP + L-glutamate → ADP + gamma-L-glutamyl 5-phosphate in the cytosol. ATP:L-glutamate 5-phosphotransferase (EC 2.7.2.11), encoded by G_PHVUL.010G015400 or G_PHVUL.008G230300 or G_PHVUL.008G115100 or G_PHVUL.001G236900.
- H+ + NADPH + gamma-L-glutamyl 5-phosphate → phosphate + NADP+ + L-glutamate-5-semialdehyde in the cytosol. L-Glutamate-5-semialdehyde:NADP+ 5-oxidoreductase (phosphorylationg) (EC 1.2.1.41), encoded by G_PHVUL.010G015400 or G_PHVUL.008G230300 or G_PHVUL.008G115100 or G_PHVUL.001G236900.

glutathione biosynthesis
- ATP + L-glutamate + L-cysteine → H+ + ADP + phosphate + gamma-L-glutamyl-L-cysteine in the cytosol. L-Glutamate:L-cysteine gamma-ligase (ADP-forming) (EC 6.3.2.2), encoded by G_PHVUL.002G157600 or G_PHVUL.002G289200.
- ATP + glycine + gamma-L-glutamyl-L-cysteine → H+ + ADP + phosphate + glutathione in the cytosol. gamma-L-Glutamyl-L-cysteine:glycine ligase (ADP-forming) (EC 6.3.2.3), encoded by G_PHVUL.006G094500 or G_PHVUL.006G094600 or G_PHVUL.006G094700.

thiamine diphosphate biosynthesis III (Staphylococcus)
- H2O + thiamine phosphate → phosphate + thiamine in the cytosol. thiamin phosphatase, extracellular (EC 3.1.3.100), no gene assigned.

ajugose biosynthesis II (galactinol-independent)
- 2 raffinose → sucrose + stachyose in the cytosol. RXN-8287 (EC 2.4.1.-), encoded by G_PHVUL.001G255500.

L-isoleucine degradation I
- CoA + NAD+ + (S)-3-methyl-2-oxopentanoate ⇌ NADH + CO2 + 2-methylbutanoyl-CoA in the cytosol. 2KETO-3METHYLVALERATE-RXN (EC 1.2.1.25), no gene assigned.
- CoA + 2-methylacetoacetyl-CoA ⇌ acetyl-CoA + propanoyl-CoA in the cytosol. Propanoyl-CoA:acetyl-CoA C-acyltransferase (EC 2.3.1.16), no gene assigned.

detoxification of reactive carbonyls in chloroplasts
- H+ + NADPH + (E)-2-pentenal → NADP+ + (E)-2-pentenol in the cytosol. RXN-12297 (EC 1.1.1.-), encoded by G_PHVUL.010G016600 or G_PHVUL.010G016900 or G_PHVUL.010G017000 or G_PHVUL.010G017400 or G_PHVUL.010G016700 or G_PHVUL.010G017200 or G_PHVUL.010G017300 or G_PHVUL.010G016800 or G_PHVUL.010G017100 or G_PHVUL.003G033300 or G_PHVUL.003G091300 or G_PHVUL.011G007600 or G_PHVUL.007G180800 or G_PHVUL.001G109700 or G_PHVUL.006G092800 or G_PHVUL.006G095500.

reactive oxygen species degradation
- 2 glutathione + hydrogen peroxide → 2 H2O + glutathione disulfide in the cytosol. Glutathione:hydrogen-peroxide oxidoreductase (EC 1.11.1.9), encoded by G_PHVUL.007G169601 or G_PHVUL.001G149000 or G_PHVUL.006G020800 or G_PHVUL.002G157200.

coniferin metabolism
- H2O + coniferin → coniferyl alcohol + D-glucopyranose in the cytosol. Coniferin beta-D-glucosidase (EC 3.2.1.126), no gene assigned.

4-hydroxyindole-3-carbonyl nitrile biosynthesis
- (E)-(indol-3-yl)acetaldehyde oxime ⇌ H2O + (indole-3-yl)acetonitrile in the cytosol. (indol-3-yl)acetaldehyde-oxime hydro-lyase (EC 4.99.1.6), encoded by G_PHVUL.002G126000.

superpathway of cytosolic glycolysis (plants), pyruvate dehydrogenase and TCA cycle
- NAD+ + D-threo-isocitrate → NADH + CO2 + 2-oxoglutarate in the cytosol. Beta-ketoglutaric-isocitric carboxylase (EC 1.1.1.286, 1.1.1.41), encoded by G_PHVUL.003G268900 or G_PHVUL.008G291500 or G_PHVUL.007G150400 or G_PHVUL.002G114600.
- CoA + NAD+ + 2-oxoglutarate → NADH + CO2 + succinyl-CoA in the cytosol. 2OXOGLUTARATEDEH-RXN (EC 1.2.1.-), no gene assigned.

L-tyrosine biosynthesis II
- 2-oxoglutarate + L-arogenate ⇌ L-glutamate + prephenate in the cytosol. L-arogenate:2-oxoglutarate aminotransferase (EC 2.6.1.79), no gene assigned.
- NADP+ + L-arogenate → L-tyrosine + NADPH + CO2 in the cytosol. L-arogenate:NAD+ oxidoreductase (EC 1.3.1.78), encoded by G_PHVUL.003G178200 or G_PHVUL.001G247200.

stachyose degradation
- H2O + stachyose → alpha-D-galactopyranose + raffinose in the cytosol. R03634 (EC 3.2.1.22), encoded by G_PHVUL.008G282600 or G_PHVUL.001G135200 or G_PHVUL.006G135500.
- H2O + raffinose → sucrose + alpha-D-galactopyranose in the cytosol. R06070 (EC 3.2.1.-), no gene assigned.

superpathway of acetate utilization and formation
- ATP + CoA + acetate → acetyl-CoA + AMP + diphosphate in the cytosol. Acetate:CoA ligase (AMP-forming) (EC 6.2.1.1), encoded by G_PHVUL.003G111400 or G_PHVUL.009G191300 or G_PHVUL.001G097800 or G_PHVUL.006G122900 or G_PHVUL.002G235900 or G_PHVUL.002G237900.

S-methyl-L-methionine cycle
- S-adenosyl-L-methionine + L-methionine → S-adenosyl-L-homocysteine + S-methyl-L-methionine in the cytosol. S-Adenosyl-L-methionine:L-methionine S-methyltransferase (EC 2.1.1.12), encoded by G_PHVUL.006G221800 or G_PHVUL.002G310900.

Biotin metabolism
- 2 S-adenosyl-L-methionine + dethiobiotin + 2 a reduced [2Fe-2S] ferredoxin + a sulfurated → 2 L-methionine + biotin + 2 5'-deoxyadenosine + 2 an oxidized [2Fe-2S] ferredoxin + an unsulfurated in the cytosol. 2.8.1.6-RXN, encoded by G_PHVUL.002G311600 or G_PHVUL.002G008200 or G_PHVUL.011G023300 or G_PHVUL.011G080850 or G_PHVUL.003G127900.

Lysine biosynthesis
- 2-oxoglutarate + L-2-aminoadipate → L-glutamate + 2-oxoadipate in the cytosol. 2-AMINOADIPATE-AMINOTRANSFERASE-RXN (EC 2.6.1.39), no gene assigned.

lipoate salvage I
- a [lipoyl-carrier protein]-L-lysine + (lipoyl)adenylate ⇌ 2 H+ + AMP + a [lipoyl-carrier protein]-N6-[(R)-lipoyl]-L-lysine in the cytosol. ATP:lipoate adenylyltransferase, encoded by G_PHVUL.008G037200.

geranyl acetate biosynthesis
- H2O + geranyl acetate → H+ + acetate + geraniol in the cytosol. RXN-9194 (EC 3.1.1.-), no gene assigned.
- acetyl-CoA + geraniol → CoA + geranyl acetate in the cytosol. RXN-9192 (EC 2.3.1.84), encoded by G_PHVUL.010G014300 or G_PHVUL.010G014100 or G_PHVUL.004G082800.

superpathway of fatty acid biosynthesis initiation (E. coli)
- acetyl-CoA + a [carboxyl-carrier protein dimer]-N6-carboxybiotinyl-L-lysine → a [biotin carboxyl-carrier-protein dimer]-N6-biotinyl-L-lysine + malonyl-CoA in the cytosol. RXN0-5055 (EC 2.1.3.15), no gene assigned.
- a soluble [acyl-carrier protein] + malonyl-CoA → CoA + a malonyl-[acp] in the cytosol. malonyl-ACP:[acyl-carrier-protein] transferase (EC 2.3.1.39, 2.3.1.85, 2.3.1.86), encoded by G_PHVUL.006G073300.

guadinomine B biosynthesis
- ATP + hydrogencarbonate → ADP + carboxyphosphate in the cytosol. RXN-16909, encoded by G_PHVUL.009G147600 or G_PHVUL.005G137400.
- ammonium + carboxyphosphate → 2 H+ + phosphate + carbamate in the cytosol. RXN-16910, encoded by G_PHVUL.009G147600 or G_PHVUL.005G137400.

superpathway of D-myo-inositol (1,4,5)-trisphosphate metabolism
- H2O + 1D-myo-inositol 4-monophosphate → phosphate + myo-inositol in the cytosol. myo-Inositol 4-phosphate phosphahydrolase (EC 3.1.3.25), no gene assigned.
- H2O + D-myo-inositol (1,3,4,5)-tetrakisphosphate → phosphate + D-myo-inositol (1,3,4)-trisphosphate in the cytosol. D-myo-Inositol 1,3,4,5-tetrakisphosphate 5-phosphohydrolase (EC 3.1.3.56), encoded by G_PHVUL.003G228700 or G_PHVUL.003G074300 or G_PHVUL.002G005300.

Steroid hormone biosynthesis
- NADP+ + testosterone ⇌ H+ + NADPH + androst-4-ene-3,17-dione in the cytosol. 1.1.1.64-RXN, encoded by G_PHVUL.001G216100 or G_PHVUL.001G216200 or G_PHVUL.001G216000 or G_PHVUL.009G067700.

L-methionine degradation I (to L-homocysteine)
- S-adenosyl-L-homocysteine + H2O → adenosine + L-homocysteine in the cytosol. S-Adenosyl-L-homocysteine hydrolase (EC 3.3.1.1), encoded by G_PHVUL.003G051200 or G_PHVUL.001G266500.

purine nucleotides degradation II (aerobic)
- H2O + AMP → phosphate + adenosine in the cytosol. Adenosine 5'-monophosphate phosphohydrolase (EC 3.1.3.5), encoded by G_PHVUL.002G045800 or G_PHVUL.007G137100 or G_PHVUL.007G056000 or G_PHVUL.008G089100 or G_PHVUL.005G157500 or G_PHVUL.009G058000 or G_PHVUL.009G231200 or G_PHVUL.009G220400 or G_PHVUL.003G122300 or G_PHVUL.003G152500 or G_PHVUL.003G059600 or G_PHVUL.010G137700.
- H+ + H2O + adenosine ⇌ ammonium + inosine in the cytosol. Adenosine aminohydrolase (EC 3.5.4.4), encoded by G_PHVUL.003G077000 or G_PHVUL.007G001000 or G_PHVUL.006G151100.

methylglyoxal degradation VI
- 2 an oxidized c-type cytochrome + (R)-lactate ⇌ 2 H+ + 2 a reduced c-type cytochrome + pyruvate in the cytosol. (R)-lactate:ferricytochrome-c 2-oxidoreductase (EC 1.1.2.4), encoded by G_PHVUL.001G199000.

Nicotinate and nicotinamide metabolism
- H+ + ATP + beta-nicotinamide D-ribonucleotide ⇌ NAD+ + diphosphate in the cytosol. 2.7.7.1-RXN, encoded by G_PHVUL.008G279200.

L-arginine degradation VII (arginase 3 pathway)
- H2O + L-arginine → L-ornithine + urea in the cytosol. L-Arginine amidinohydrolase (EC 3.5.3.1), encoded by G_PHVUL.010G081600.

Nitrogen metabolism
- carbonic acid ⇌ H2O + CO2 in the cytosol. Carbonic acid hydro-lyase (EC 4.2.1.1), encoded by G_PHVUL.010G069300 or G_PHVUL.003G060400 or G_PHVUL.009G178900 or G_PHVUL.005G133000 or G_PHVUL.005G133400 or G_PHVUL.011G081900 or G_PHVUL.008G181400 or G_PHVUL.004G013500 or G_PHVUL.007G151500 or G_PHVUL.007G151300 or G_PHVUL.007G152600 or G_PHVUL.001G180900 or G_PHVUL.001G129100 or G_PHVUL.006G202600 or G_PHVUL.002G071200.

toxoflavin biosynthesis
- H+ + H2O + 2,5-diamino-6-(5-phospho-D-ribosylamino)pyrimidin-4(3H)-one → ammonium + 5-amino-6-(5-phospho-D-ribosylamino)uracil in the cytosol. 2,5-Diamino-6-hydroxy-4-(5-phosphoribosylamino)-pyrimidine (EC 3.5.4.26), encoded by G_PHVUL.010G097500.
- H+ + NADPH + 5-amino-6-(5-phospho-D-ribosylamino)uracil → NADP+ + 5-amino-6-(5-phospho-D-ribitylamino)uracil in the cytosol. 5-amino-6-(5-phosphoribitylamino)uracil:NADP+ 1'-oxidoreductase (EC 1.1.1.193), encoded by G_PHVUL.008G053900.

heterolactic fermentation
- ATP + beta-D-fructofuranose → H+ + ADP + beta-D-fructofuranose 6-phosphate in the cytosol. ATP:D-fructose 6-phosphotransferase (EC 2.7.1.4), encoded by G_PHVUL.010G006700 or G_PHVUL.003G040700 or G_PHVUL.003G231300 or G_PHVUL.005G153300 or G_PHVUL.011G053800 or G_PHVUL.011G023700 or G_PHVUL.008G234800 or G_PHVUL.008G073900 or G_PHVUL.004G123400 or G_PHVUL.007G113500 or G_PHVUL.007G065200 or G_PHVUL.007G178600 or G_PHVUL.002G034000.

indolmycin biosynthesis
- pyruvate + L-tryptophan ⇌ L-alanine + (indol-3-yl)pyruvate in the cytosol. L-tryptophan:pyruvate aminotransferase (EC 2.6.1.99), encoded by G_PHVUL.003G203500 or G_PHVUL.009G175300 or G_PHVUL.005G173300 or G_PHVUL.002G059200.

chlorophyll a degradation I
- H2O + chlorophyll a → H+ + chlorophyllide a + phytol in the cytosol. chlorophyll chlorophyllidohydrolase (EC 3.1.1.14), no gene assigned.

adenosylcobalamin biosynthesis II (aerobic)
- ATP + riboflavin → H+ + ADP + FMN in the cytosol. ATP:riboflavin 5'-phosphotransferase (EC 2.7.1.26), encoded by G_PHVUL.005G095600 or G_PHVUL.002G222300.

Benzoate degradation
- H+ + acetoacetyl-CoA + NADPH → NADP+ + (S)-3-hydroxybutanoyl-CoA in the cytosol. 3-HYDROXYBUTYRYL-COA-DEHYDROGENASE-RXN (EC 1.1.1.157), encoded by G_PHVUL.011G160900.

Alanine, aspartate and glutamate metabolism
- 2 H2O + NAD+ + (S)-1-pyrroline-5-carboxylate → H+ + L-glutamate + NADH in the cytosol. L-1-Pyrroline-5-carboxylate:NAD+ oxidoreductase, encoded by G_PHVUL.010G015400 or G_PHVUL.003G192100 or G_PHVUL.008G230300 or G_PHVUL.008G115100 or G_PHVUL.001G236900.
- 2 H+ + NADPH + ammonia + 2-oxoglutarate → H2O + L-glutamate + NADP+ in the cytosol. L-Glutamate:NADP+ oxidoreductase (deaminating), encoded by G_PHVUL.009G053900 or G_PHVUL.001G076400.

L-asparagine biosynthesis II
- ATP + ammonium + L-aspartate → H+ + AMP + diphosphate + L-asparagine in the cytosol. L-Aspartate:ammonia ligase (AMP-forming) (EC 6.3.1.1), encoded by G_PHVUL.008G259900 or G_PHVUL.001G252200 or G_PHVUL.006G069300 or G_PHVUL.002G101900.

trehalose degradation VI (periplasmic)
- alpha-D-glucopyranose ⇌ beta-D-glucopyranose in the cytosol. alpha-D-Glucose 1-epimerase (EC 5.1.3.3), encoded by G_PHVUL.003G191500 or G_PHVUL.008G042600 or G_PHVUL.004G027000 or G_PHVUL.004G150200 or G_PHVUL.004G061900 or G_PHVUL.008G007500.

pyruvate fermentation to acetate VIII
- H2O + NADP+ + acetaldehyde → 2 H+ + NADPH + acetate in the cytosol. Acetaldehyde:NADP+ oxidoreductase (EC 1.2.1.4), encoded by G_PHVUL.002G314000 or G_PHVUL.002G072100 or G_PHVUL.002G314100 or G_PHVUL.004G162300 or G_PHVUL.004G162200.

glycogen biosynthesis I (from ADP-D-Glucose)
- H+ + ATP + alpha-D-glucopyranose 1-phosphate → diphosphate + ADP-alpha-D-glucose in the cytosol. ATP:alpha-D-glucose-1-phosphate adenyltransferase (EC 2.7.7.27), encoded by G_PHVUL.003G076500 or G_PHVUL.009G059800 or G_PHVUL.009G023100 or G_PHVUL.011G044000 or G_PHVUL.008G284000 or G_PHVUL.001G012500 or G_PHVUL.001G219900.

UTP and CTP dephosphorylation I
- H2O + CMP → phosphate + cytidine in the cytosol. Cytidine-5'-monophosphate phosphohydrolase (EC 3.1.3.91), encoded by G_PHVUL.002G045800 or G_PHVUL.007G137100 or G_PHVUL.007G056000 or G_PHVUL.008G089100 or G_PHVUL.005G157500 or G_PHVUL.009G058000 or G_PHVUL.009G231200 or G_PHVUL.009G220400 or G_PHVUL.003G122300 or G_PHVUL.003G152500 or G_PHVUL.003G059600 or G_PHVUL.010G137700.
- H2O + UMP → phosphate + uridine in the cytosol. Uridine 5'-monophosphate phosphohydrolase (EC 3.1.3.5), encoded by G_PHVUL.002G045800 or G_PHVUL.007G137100 or G_PHVUL.007G056000 or G_PHVUL.008G089100 or G_PHVUL.005G157500 or G_PHVUL.009G058000 or G_PHVUL.009G231200 or G_PHVUL.009G220400 or G_PHVUL.003G122300 or G_PHVUL.003G152500 or G_PHVUL.003G059600 or G_PHVUL.010G137700.

L-methionine biosynthesis II (plants)
- L-cysteine + O-phospho-L-homoserine → phosphate + L-cystathionine in the cytosol. CYSPH-RXN (EC 2.5.1.48), no gene assigned.

C4 photosynthetic carbon assimilation cycle, NADP-ME type
- NADP+ + (S)-malate ⇌ H+ + NADPH + oxaloacetate in the cytosol. (S)-Malate:NADP+ oxidoreductase (EC 1.1.1.82), encoded by G_PHVUL.004G103100 or G_PHVUL.010G145500 or G_PHVUL.009G111500 or G_PHVUL.005G166400 or G_PHVUL.004G170800 or G_PHVUL.007G140600 or G_PHVUL.002G309600.
- ATP + phosphate + pyruvate ⇌ H+ + AMP + diphosphate + phosphoenolpyruvate in the cytosol. ATP:pyruvate,orthophosphate phosphotransferase (EC 2.7.9.1), encoded by G_PHVUL.003G098200.

biochanin A conjugates interconversion
- UDP-alpha-D-glucose + biochanin-A → UDP + biochanin A-7-O-glucoside in the cytosol. UDP-glucose:isoflavone 7-O-beta-D-glucosyltransferase (EC 2.4.1.170), encoded by G_PHVUL.004G104100 or G_PHVUL.004G104200 or G_PHVUL.004G103900.
- H2O + biochanin A-7-O-glucoside → H+ + biochanin-A + D-glucopyranose in the cytosol. RXN-4705, no gene assigned.

trehalose biosynthesis VII
- UDP-alpha-D-glucose + D-glucopyranose ⇌ H+ + UDP + alpha,alpha-trehalose in the cytosol. RXN-9613, encoded by G_PHVUL.010G151400.

biotin biosynthesis I
- S-adenosyl-L-methionine + H+ + dethiobiotin + 2 a reduced [2Fe-2S] ferredoxin + a sulfurated ⇌ L-methionine + 5'-deoxyadenosine + 2 an oxidized [2Fe-2S] ferredoxin + an unsulfurated + 9-mercaptodethiobiotin in the cytosol. RXN-17472, encoded by G_PHVUL.003G127900 or G_PHVUL.011G080850 or G_PHVUL.011G023300 or G_PHVUL.002G008200 or G_PHVUL.002G311600.
- S-adenosyl-L-methionine + 9-mercaptodethiobiotin ⇌ H+ + L-methionine + biotin + 5'-deoxyadenosine in the cytosol. RXN-17473, encoded by G_PHVUL.003G127900 or G_PHVUL.011G080850 or G_PHVUL.011G023300 or G_PHVUL.002G008200 or G_PHVUL.002G311600.

L-glutamate biosynthesis III
- H2O + L-glutamate + NADP+ ⇌ H+ + NADPH + ammonium + 2-oxoglutarate in the cytosol. L-Glutamate:NADP+ oxidoreductase (deaminating) (EC 1.4.1.4), encoded by G_PHVUL.010G141900 or G_PHVUL.010G142000 or G_PHVUL.003G225100.

2-oxoisovalerate decarboxylation to isobutanoyl-CoA
- NAD+ + an [apo BCAA dehydrogenase E2 protein] N6-dihydrolipoyl-L-lysine ⇌ H+ + NADH + a [BCAA dehydrogenase E2 protein] N6-lipoyl-L-lysine in the cytosol. RXN-7719 (EC 1.8.1.4), encoded by G_PHVUL.009G254900 or G_PHVUL.003G112300 or G_PHVUL.003G118800.

cuticular wax biosynthesis
- an oxidized electron carrier + a secondary alcohol → a reduced two electron carrier + a ketone in the cytosol. RXN-1023 (EC 1.1.99.-), no gene assigned.

L-alanine biosynthesis I
- 2-oxoglutarate + L-valine ⇌ L-glutamate + 3-methyl-2-oxobutanoate in the cytosol. L-Valine:2-oxoglutarate aminotransferase (EC 2.6.1.42), no gene assigned.

urea degradation II
- 2 H+ + H2O + urea → CO2 + 2 ammonium in the cytosol. Urea amidohydrolase (EC 3.5.1.5), encoded by G_PHVUL.001G260000.

superpathway of L-arginine and L-ornithine degradation
- H+ + L-ornithine → CO2 + putrescine in the cytosol. L-Ornithine carboxy-lyase (EC 4.1.1.17), encoded by G_PHVUL.009G020500 or G_PHVUL.009G020400.

pyruvate fermentation to ethanol II
- H+ + pyruvate → CO2 + acetaldehyde in the cytosol. Pyruvate carboxy-lyase (EC 4.1.1.1), encoded by G_PHVUL.006G177600 or G_PHVUL.008G095400 or G_PHVUL.010G078000.

beta-Alanine metabolism
- H+ + malonyl-CoA → acetyl-CoA + CO2 in the cytosol. Malonyl-CoA carboxy-lyase (EC 4.1.1.9), encoded by G_PHVUL.006G146200.

NADPH repair (eukaryotes)
- ATP + (S)-NADPHX ⇌ H+ + ADP + phosphate + NADPH in the cytosol. (6S)-6beta-hydroxy-1,4,5,6-tetrahydronicotinamide-adenine-dinucleotide-phosphate hydro-lyase (ATP-hydrolysing; NADPH-forming) (EC 4.2.1.93), encoded by G_PHVUL.003G091700.

L-threonine degradation V
- L-threonine → ammonium + 2-oxobutanoate in the cytosol. L-threonine ammonia-lyase (EC 4.3.1.19), encoded by G_PHVUL.007G225400.

matairesinol biosynthesis
- NAD+ + (-)-secoisolariciresinol → H+ + NADH + (3R,4R)-3,4-bis(4-hydroxy-3-methoxybenzyl)tetrahydro-2-furanol in the cytosol. RXN-8680, encoded by G_PHVUL.008G022500.
- NAD+ + (3R,4R)-3,4-bis(4-hydroxy-3-methoxybenzyl)tetrahydro-2-furanol → H+ + NADH + (-)-matairesinol in the cytosol. RXN-8681, encoded by G_PHVUL.008G022500.

L-pipecolate biosynthesis
- 2-oxoglutarate + L-lysine ⇌ L-glutamate + 6-amino-2-oxohexanoate in the cytosol. RXN66-565 (EC 2.6.1.-), no gene assigned.

superpathway of pyrimidine ribonucleosides salvage
- ATP + CMP ⇌ ADP + CDP in the cytosol. ATP:CMP phosphotransferase (EC 2.7.4.14, 2.7.4.25), encoded by G_PHVUL.010G040800 or G_PHVUL.011G004800.
- ATP + CDP → ADP + CTP in the cytosol. ATP:nucleoside-diphosphate phosphatransferase (EC 2.7.4.6), encoded by G_PHVUL.002G297900 or G_PHVUL.003G208500 or G_PHVUL.010G128100 or G_PHVUL.010G045400.

Rapoport-Luebering glycolytic shunt
- 2,3-diphospho-D-glycerate + a [protein]-L-histidine ⇌ a [protein]-Npi-phospho-L-histidine + 3-phospho-D-glycerate in the cytosol. RXN-15511, encoded by G_PHVUL.009G029000 or G_PHVUL.008G171600 or G_PHVUL.004G070300 or G_PHVUL.007G182800 or G_PHVUL.002G261600.

L-threonine biosynthesis
- ATP + L-homoserine → H+ + ADP + O-phospho-L-homoserine in the cytosol. ATP:L-homoserine O-phosphotransferase (EC 2.7.1.39), encoded by G_PHVUL.008G292300.
- H2O + O-phospho-L-homoserine → phosphate + L-threonine in the cytosol. O-Phospho-L-homoserine phospho-lyase (adding water) (EC 4.2.3.1), encoded by G_PHVUL.003G133700 or G_PHVUL.005G156300 or G_PHVUL.007G143850.

UTP and CTP dephosphorylation II
- 2 H2O + CTP → 2 H+ + 2 phosphate + CMP in the cytosol. ATP diphosphohydrolase (phosphate-forming) (EC 3.6.1.5), encoded by G_PHVUL.002G120700 or G_PHVUL.002G084900 or G_PHVUL.006G017211 or G_PHVUL.001G096900 or G_PHVUL.001G100100 or G_PHVUL.001G099900 or G_PHVUL.004G077550 or G_PHVUL.003G279000 or G_PHVUL.003G202500.
- 2 H2O + UTP → 2 H+ + 2 phosphate + UMP in the cytosol. UTP diphosphohydrolase (EC 3.6.1.5), encoded by G_PHVUL.002G120700 or G_PHVUL.002G084900 or G_PHVUL.006G017211 or G_PHVUL.001G096900 or G_PHVUL.001G100100 or G_PHVUL.001G099900 or G_PHVUL.004G077550 or G_PHVUL.003G279000 or G_PHVUL.003G202500.

inosine-5'-phosphate biosynthesis II
- 2 H+ + 5-amino-1-(5-phospho-D-ribosyl)imidazole-4-carboxylate ⇌ 5-amino-1-(5-phospho-beta-D-ribosyl)imidazole + CO2 in the cytosol. 1-(5-Phospho-D-ribosyl)-5-amino-4-imidazolecarboxylate carboxy-lyase (EC 4.1.1.21), encoded by G_PHVUL.007G188800.

pyrimidine deoxyribonucleotides de novo biosynthesis II
- H+ + H2O + dCTP → ammonium + dUTP in the cytosol. dCTP aminohydrolase (EC 3.5.4.13), no gene assigned.

nitrate reduction II (assimilatory)
- H+ + NADH + nitrate → H2O + NAD+ + nitrite in the cytosol. NADH:nitrate oxidoreductase (EC 1.7.1.1), encoded by G_PHVUL.009G121000 or G_PHVUL.008G168000.
- 8 H+ + 6 a reduced ferredoxin [iron-sulfur] cluster + nitrite → 2 H2O + ammonium + 6 an oxidized ferredoxin [iron-sulfur] cluster in the cytosol. ammonia:ferredoxin oxidoreductase (EC 1.7.7.1), encoded by G_PHVUL.003G292100.

L-lysine degradation VI
- (S)-2-amino-6-oxohexanoate ⇌ H+ + H2O + 1-piperideine 6-carboxylate in the cytosol. 2-Aminoadipate 6-semialdehyde, no gene assigned.

superoxide radicals degradation
- 2 hydrogen peroxide → 2 H2O + oxygen in the cytosol. hydrogen-peroxide:hydrogen-peroxide oxidoreductase (EC 1.11.1.21, 1.11.1.6), encoded by G_PHVUL.009G011100 or G_PHVUL.001G001000.

1D-myo-inositol hexakisphosphate biosynthesis I (from Ins(1,4,5)P3)
- ATP + D-myo-inositol (1,4,5,6)-tetrakisphosphate → H+ + ADP + D-myo-inositol 1,3,4,5,6-pentakisphosphate in the cytosol. ATP:1D-myo-inositol-1,4,5-trisphosphate 6-phosphotransferase (EC 2.7.1.151), encoded by G_PHVUL.011G214900.

thioredoxin pathway
- an oxidized electron carrier + a reduced thioredoxin → a reduced two electron carrier + an oxidized thioredoxin in the cytosol. THIOREDOXIN-RXN, no gene assigned.
- H+ + NADPH + an oxidized thioredoxin → NADP+ + a reduced thioredoxin in the cytosol. NADP-thioredoxin reductase (EC 1.8.1.9), encoded by G_PHVUL.003G102000 or G_PHVUL.003G101900 or G_PHVUL.003G271900 or G_PHVUL.003G290400 or G_PHVUL.009G233500 or G_PHVUL.009G215800 or G_PHVUL.009G205000 or G_PHVUL.009G177000 or G_PHVUL.011G122900 or G_PHVUL.008G156300 or G_PHVUL.008G055800 or G_PHVUL.008G016400 or G_PHVUL.007G165700 or G_PHVUL.007G239200 or G_PHVUL.007G251800 or G_PHVUL.007G155300 or G_PHVUL.007G165800 or G_PHVUL.007G165900 or G_PHVUL.001G203300 or G_PHVUL.001G203600 or G_PHVUL.001G090300 or G_PHVUL.001G036900 or G_PHVUL.001G143700 or G_PHVUL.001G203500 or G_PHVUL.001G203200 or G_PHVUL.006G162700 or G_PHVUL.006G181300 or G_PHVUL.006G162600 or G_PHVUL.002G166500 or G_PHVUL.002G119000.

uracil degradation III
- H2O + (Z)-3-ureidoacrylate peracid ⇌ H+ + carbamate + (Z)-3-peroxyaminoacrylate in the cytosol. (Z)-3-ureidoacrylate-peracid amidohydrolase, encoded by G_PHVUL.010G147700 or G_PHVUL.010G147800.

UREA CYCLE
- 2 ATP + ammonium + hydrogencarbonate → 2 H+ + 2 ADP + phosphate + carbamoyl phosphate in the cytosol. rxn07456 (EC 6.3.4.16), encoded by G_PHVUL.009G147600 or G_PHVUL.005G137400.

L-citrulline biosynthesis
- H2O + L-glutamine → L-glutamate + ammonium in the cytosol. L-Glutamine amidohydrolase (EC 3.5.1.2, 3.5.1.38), encoded by G_PHVUL.009G147600 or G_PHVUL.005G137400 or G_PHVUL.003G274700 or G_PHVUL.005G044500 or G_PHVUL.011G180900 or G_PHVUL.007G216100 or G_PHVUL.009G053900 or G_PHVUL.001G076400 or G_PHVUL.001G123900 or G_PHVUL.010G001900 or G_PHVUL.006G171100 or G_PHVUL.006G046400 or G_PHVUL.002G290100 or G_PHVUL.008G259900 or G_PHVUL.001G252200 or G_PHVUL.006G069300 or G_PHVUL.002G101900 or G_PHVUL.006G036200 or G_PHVUL.L003946 or G_PHVUL.002G280000 or G_PHVUL.007G091500 or G_PHVUL.002G091800 or G_PHVUL.002G322100.